blankName (saracardoso/Metabolic_Models): Glycolysis / Gluconeogenesis
Organism: Homo sapiens
40 reactions and 81 genes.

1. MAR03905, EC 1.1.1.1, 1.1.1.71
   ethanol + NAD+ -> acetaldehyde + H+ + NADH  (cytosol)
   Genes: ADHFE1 or ADH6 or PTGR3 or ADH1A or ADH7 or ADH1B or ADH5 or ADH4 or ADH1C
   Evidence: PMID 10868354, 12491384, 12818203, 14674758, 15289102, 15299346, 15327949, 15682493, 15713978 Closed in the default model.

2. MAR04283, EC 1.2.1.5
   acetaldehyde + H2O + NADP+ -> acetate + 2 H+ + NADPH  (cytosol)
   Genes: ALDH3B1 or ALDH3A1 or ALDH3B2 or ALDH1A3
   Evidence: PMID 16411662, 2060039, 7779080, 8155713, 8605195, 9228057 Closed in the default model.

3. MAR04097, EC 6.2.1.1
   acetate + ATP + CoA -> acetyl-CoA + AMP + PPi  (cytosol)
   Genes: ACSS2
   Evidence: PMID 10843999, 11150295, 2884217, 4737256, 5995

4. MAR04133, EC 6.2.1.1
   acetate + ATP + H+ -> acetyl adenylate + PPi  (cytosol)
   Genes: ACSS2
   Evidence: PMID 10843999, 14086739, 238571, 2901103

5. MAR04108, EC 6.2.1.1
   acetyl adenylate + CoA -> acetyl-CoA + AMP + H+  (cytosol)
   Genes: ACSS2
   Evidence: PMID 10843999, 14086739, 238571, 2901103

6. MAR03907, EC 1.1.1.2
   ethanol + NADP+ -> acetaldehyde + H+ + NADPH  (cytosol)
   Genes: AKR1A1

7. MAR04137, EC 1.2.4.1, 2.3.1.12, 1.8.1.4, 1.2.1.51
   CoA + NAD+ + pyruvate -> acetyl-CoA + CO2 + NADH  (mitochondria)
   Genes: DLD and PDHX and (PDHA1 or PDHA2) and DLAT and PDHB
   Evidence: PMID 11079566, 2643922, 8548923, 2249846

8. MAR04281, EC 1.1.1.27
   H+ + NADH + pyruvate <-> L-lactate + NAD+  (peroxisome)
   Genes: LDHB or LDHA or UEVLD or LDHC or LDHAL6A or LDHAL6B
   Evidence: PMID 12042361, 17045662, 7449128, 9927705

9. MAR08357, EC 1.2.1.3
   acetaldehyde + H2O + NAD+ -> acetate + 2 H+ + NADH  (mitochondria)
   Genes: ALDH3A2 or ALDH2 or ALDH1B1 or ALDH9A1 or ALDH7A1

10. MAR04099, EC 6.2.1.1
   acetate + ATP + CoA -> acetyl-CoA + AMP + PPi  (mitochondria)
   Genes: ACSS3 or ACSS1
   Evidence: PMID 10843999, 11150295, 2884217, 4737256, 5995 Closed in the default model.

11. MAR04360, EC 1.2.1.49
   H2O + methylglyoxal + NADP+ -> 2 H+ + NADPH + pyruvate  (cytosol)
   Genes: PTGR3
   Evidence: PMID 20958, 4383524, 4391087, 6014, 7107625, 7107626, 7144586, 7763257, 7993370

12. MAR04388, EC 1.1.1.27
   H+ + NADH + pyruvate -> L-lactate + NAD+  (cytosol)
   Genes: LDHB or LDHA or UEVLD or LDHC or LDHAL6A or LDHAL6B
   Evidence: PMID 12042361, 17045662, 7449128, 9927705 Closed in the default model.

13. MAR04363, EC 4.2.1.11
   2-phospho-D-glycerate <-> H2O + PEP  (cytosol)
   Genes: ENO1 or ENO3 or ENO2
   Evidence: PMID 3536714, 7357031

14. MAR04358, EC 2.7.1.40
   ADP + H+ + PEP -> ATP + pyruvate  (cytosol)
   Genes: PKM or TMEM54 or PKLR or HCN3
   Evidence: PMID 1009117, 7154942 Closed in the default model.

15. MAR04365, EC 5.4.2.11
   2-phospho-D-glycerate <-> 3-phospho-D-glycerate  (cytosol)
   Genes: PGAM2 or PGAM1 or BPGM or PGAM4
   Evidence: PMID 2840859, 6322090, 9688259

16. MAR04368, EC 2.7.2.3
   1,3-bisphospho-D-glycerate + ADP <-> 3-phospho-D-glycerate + ATP  (cytosol)
   Genes: CRISP3 or PGK1 or MIA3 or PGK2
   Evidence: PMID 367367, 4203909

17. MAR04370, EC 3.6.1.7
   1,3-bisphospho-D-glycerate + H2O -> 3-phospho-D-glycerate + H+ + Pi  (cytosol)
   Genes: ACYP1 or ACYP2

18. MAR04371, EC 5.4.2.1, 5.4.2.4
   1,3-bisphospho-D-glycerate -> 2,3-bisphospho-D-glycerate + H+  (cytosol)
   Genes: PGAM2 or PGAM1 or BPGM or PGAM4

19. MAR04372, EC 3.1.3.13
   2,3-bisphospho-D-glycerate + H2O -> 3-phospho-D-glycerate + Pi  (cytosol)
   Genes: BPGM

20. MAR04373, EC 1.2.1.12
   1,3-bisphospho-D-glycerate + H+ + NADH <-> GAP + NAD+ + Pi  (cytosol)
   Genes: GAPDHS or GAPDH
   Evidence: PMID 12027953, 14993695, 3370218, 7144574

21. MAR04375, EC 4.1.2.13
   DHAP + GAP -> fructose-1,6-bisphosphate  (cytosol)
   Genes: ALDOC or ALDOB or ALDOA or LOC112694756
   Evidence: PMID 10641038, 10797566, 12417303, 12676688, 1392515, 2752067 Closed in the default model.

22. MAR04377, EC 3.1.3.11
   fructose-1,6-bisphosphate + H2O -> fructose-6-phosphate + Pi  (cytosol)
   Genes: FBP2 or FBP1
   Evidence: PMID 15295071, 214743, 3032541

23. MAR04379, EC 2.7.1.11
   ATP + fructose-6-phosphate -> ADP + fructose-1,6-bisphosphate + H+  (cytosol)
   Genes: PFKP or PFKL or PFKM
   Evidence: PMID 12049998, 5667967

24. MAR04301, EC 2.7.1.11
   fructose-6-phosphate + UTP -> fructose-1,6-bisphosphate + H+ + UDP  (cytosol)
   Genes: PFKP or PFKL or PFKM or CFAP410
   Evidence: PMID 11945275, 4276999

25. MAR04381, EC 5.3.1.9
   fructose-6-phosphate <-> glucose-6-phosphate  (cytosol)
   Genes: GPI
   Evidence: PMID 2272676, 2843500

26. MAR04396, EC 5.4.2.2, 5.4.2.5, 5.4.2.6, 5.2.2.2
   glucose-1-phosphate <-> glucose-6-phosphate  (cytosol)
   Genes: PGM1 or PGM5 or PGM2
   Evidence: PMID 600270

27. MAR07748, EC 5.3.1.9
   beta-D-glucose-6-phosphate <-> glucose-6-phosphate  (cytosol)
   Genes: GPI

28. MAR07749, EC 5.3.1.9
   beta-D-glucose-6-phosphate <-> fructose-6-phosphate  (cytosol)
   Genes: GPI

29. MAR04391, EC 5.3.1.1
   DHAP <-> GAP  (cytosol)
   Genes: TPI1
   Evidence: PMID 1168838, 15262334, 15522269, 1959537, 2339591

30. MAR04521, EC 3.1.3.9
   glucose-6-phosphate + H2O -> glucose + Pi  (endoplasmic reticulum)
   Genes: G6PC1 or G6PC3 or G6PC2
   Evidence: PMID 12101013, 12485600, 1662952, 6291517, 6321405, 6935637

31. MAR06410, EC 1.2.4.1
   H+ + lipoamide + pyruvate -> CO2 + S-acetyldihydrolipoamide  (mitochondria)
   Genes: (PDHA1 and PDHB) or (PDHA2 and PDHB)
   Evidence: PMID 18032470, 2323578, 2748588

32. MAR06412, EC 2.3.1.12
   CoA + S-acetyldihydrolipoamide -> acetyl-CoA + dihydrolipoamide  (mitochondria)
   Genes: (DLD and PDHA1 and DLAT and PDHB) or (DLD and DLAT and PDHA2 and PDHB)
   Evidence: PMID 12108679, 14741190

33. MAR07745, EC 5.1.3.3
   beta-D-glucose <-> glucose  (cytosol)
   Genes: GALM

34. MAR04394, EC 2.7.1.1, 2.7.1.2, 2.7.1.147
   ATP + glucose -> ADP + glucose-6-phosphate + H+  (cytosol)
   Genes: GCK or HKDC1 or HK1 or ADPGK or HK2 or HK3
   Evidence: PMID 16906315, 7061426, 7150652, 8717435 Closed in the default model.

35. MAR07746, EC 2.7.1.1, 2.7.1.2
   ATP + beta-D-glucose -> ADP + beta-D-glucose-6-phosphate + H+  (cytosol)
   Genes: GCK or HKDC1 or HK1 or HK2 or HK3 Closed in the default model.

36. MAR07747, EC 2.7.1.147
   ADP + beta-D-glucose -> AMP + beta-D-glucose-6-phosphate + H+  (cytosol)
   Genes: ADPGK

37. MAR08360, EC 1.11.1.6
   ethanol + H2O2 -> acetaldehyde + 2 H2O  (peroxisome)
   Genes: CAT

38. MAR08757
   ethanol + H+ + NADPH + O2 -> acetaldehyde + 2 H2O + NADP+  (cytosol)
   Genes: CYP2E1 Closed in the default model.

39. Glycerol-3-Phosphate Dehydrogenase (FAD), Mitochondrial (MAR01169), EC 1.1.99.5
   FAD [mitochondria] + sn-glycerol-3-phosphate [cytosol] -> DHAP [cytosol] + FADH2 [mitochondria]
   Genes: GPD2
   Evidence: PMID 11385633, 8549872

40. MAR04355, EC 4.1.2.13
   DHAP + erythrose-4-phosphate -> sedoheptulose-1,7-bisphosphate  (cytosol)
   Genes: ALDOC or ALDOB or ALDOA or LOC112694756
   Evidence: PMID 10214945, 2198022, 4052378, 4084320, 6952783 Closed in the default model.

Genes: ADHFE1, ADH6, PTGR3, ADH1A, ADH7, ADH1B, ADH5, ADH4, ADH1C, AKR1A1, ACSS2, ACSS3, ACSS1, DLD, PDHX, PDHA1, PDHA2, DLAT, PDHB, LDHB, LDHA, UEVLD, LDHC, LDHAL6A, LDHAL6B, ALDH3B1, ALDH3A1, ALDH3B2, ALDH1A3, ALDH3A2, ALDH2, ALDH1B1, ALDH9A1, ALDH7A1, PFKP, PFKL, PFKM, CFAP410, ALDOC, ALDOB, ALDOA, LOC112694756, PKM, TMEM54, PKLR, HCN3, ENO1, ENO3, ENO2, PGAM2, PGAM1, BPGM, PGAM4, CRISP3, PGK1, MIA3, PGK2, ACYP1, ACYP2, GAPDHS, GAPDH, FBP2, FBP1, GPI, TPI1, GCK, HKDC1, HK1, ADPGK, HK2, HK3, PGM1, PGM5, PGM2, G6PC1, G6PC3, G6PC2, GALM, CAT, CYP2E1, GPD2